D-galacturonate degradation I in an organism or community that the file does not name
Subsystem of GCA_000011065.1 (dienerlab/2026_strain_course), a genome-scale metabolic model of an organism or community that the file does not name. It holds 11 reactions and 6 genes.

- Glucuronate <-> D-Fructuronate in the cytosol. D-glucuronate aldose-ketose-isomerase (EC 5.3.1.12), encoded by AE015928_1_844.
- beta-D-Glucuronic acid <-> D-Fructuronate in the cytosol. D-glucuronate aldose-ketose-isomerase (EC 5.3.1.12), encoded by AE015928_1_844.
- D-Altronate -> H2O + 2-keto-3-deoxygluconate in the cytosol. D-altronate hydro-lyase (2-dehydro-3-deoxy-D-gluconate-forming) (EC 4.2.1.7), encoded by AE015928_1_494.
- ATP + 2-keto-3-deoxygluconate -> H+ + ADP + 2-Keto-3-deoxy-6-phosphogluconate in the cytosol. ATP:2-dehydro-3-deoxy-D-gluconate 6-phosphotransferase (EC 2.7.1.178, 2.7.1.45), encoded by AE015928_1_496.
- 2-Keto-3-deoxy-6-phosphogluconate <-> Pyruvate + Glyceraldehyde3-phosphate in the cytosol. 2-dehydro-3-deoxy-D-gluconate-6-phosphate D-glyceraldehyde-3-phosphate-lyase (EC 4.1.2.55, 4.1.2.14), no gene assigned.
- 2-Dehydro-3-deoxy-D-galactonate 6-phosphate <-> Pyruvate + Glyceraldehyde3-phosphate in the cytosol. 2-dehydro-3-deoxy-D-galactonate-6-phosphate D-glyceraldehyde-3-phosphate-lyase (pyruvate-forming) (EC 4.1.2.55, 4.1.2.14), no gene assigned.
- (2R)-2-hydroxy-4-oxopentanedioate <-> Pyruvate + Glyoxalate in the cytosol. D-4-Hydroxy-2-oxoglutarate glyoxylate-lyase (EC 4.1.1.112), encoded by AE015928_1_1732 or AE015928_1_1739.
- ATP + 2-keto-3-deoxygluconate -> H+ + ADP + 2-Dehydro-3-deoxy-D-galactonate 6-phosphate in the cytosol. ATP:2-dehydro-3-deoxy-D-gluconate 6-phosphotransferase (EC 2.7.1.178, 2.7.1.45), encoded by AE015928_1_496.
- D-Galacturonate <-> D-Tagaturonate in the cytosol. D-Galacturonate aldose-ketose-isomerase (EC 5.3.1.12), encoded by AE015928_1_844.
- NAD + D-Altronate <-> H+ + NADH + D-Tagaturonate in the cytosol. D-Altronate:NAD+ 3-oxidoreductase (EC 1.1.1.58), encoded by AE015928_1_846.
- galacturonate <-> D-Tagaturonate in the cytosol. D-Galacturonate aldose-ketose-isomerase (EC 5.3.1.12), encoded by AE015928_1_844.

Genes: AE015928_1_844, AE015928_1_494, AE015928_1_496, AE015928_1_846, AE015928_1_1732, AE015928_1_1739